One subsystem of Path2Models BMID000000141390, a genome-scale metabolic model of Shigella boydii serotype 4 (strain Sb227): 18 reactions and 15 genes.
The model assigns no subsystems; reactions are grouped by the KEGG pathway of their KEGG reaction, so a group may be only a fragment of its pathway. Arrows are two-way because the pipeline did not curate directions.

1. Pyridoxamine-5'-phosphate:oxygen oxidoreductase (deaminating), EC 1.4.3.5
   H2O + pyridoxamine 5'-phosphate(1-) + dioxygen <-> NH4(+) + pyridoxal 5'-phosphate + hydrogen peroxide  (intracellular)
   Genes: SBO_1496 or MetaCyc_GJFL_1493_MONOMER
   KEGG R00277

2. Pyridoxamine:oxygen oxidoreductase (deaminating), EC 1.4.3.5
   H2O + dioxygen + pyridoxaminium(1+) <-> NH4(+) + hydrogen peroxide + pyridoxal  (intracellular)
   Genes: SBO_1496
   KEGG R01710

3. ATP:pyridoxal 5'-phosphotransferase, EC 2.7.1.35
   H(+) + pyridoxal 5'-phosphate + ADP <-> ATP + pyridoxal  (intracellular)
   Genes: SBO_1498 or MetaCyc_GJFL_1495_MONOMER
   KEGG R00174

4. Pyridoxine:oxygen oxidoreductase (deaminating), EC 1.1.3.12, 1.4.3.5
   dioxygen + pyridoxine <-> hydrogen peroxide + pyridoxal  (intracellular)
   Genes: SBO_1496
   KEGG R01711

5. Pyridoxine:NADP+ 4-oxidoreductase, EC 1.1.1.65
   H(+) + pyridoxal + NADPH <-> pyridoxine + NADP(+)  (intracellular)
   Genes: SBO_1496
   KEGG R01708

6. ATP:pyridoxine 5'-phosphotransferase, EC 2.7.1.-, 2.7.1.35
   H(+) + pyridoxine 5'-phosphate(2-) + ADP <-> ATP + pyridoxine  (intracellular)
   Genes: SBO_1498
   KEGG R01909

7. pyridoxine-5'-phosphate phosphohydrolase, EC 3.1.3.74
   H2O + pyridoxine 5'-phosphate(2-) <-> pyridoxine + phosphate  (intracellular)
   Genes: SBO_1498
   KEGG R01911

8. pyridoxal-5'-phosphate phosphohydrolase, EC 3.1.3.74
   pyridoxal + phosphate <-> pyridoxal 5'-phosphate + H2O  (intracellular)
   Genes: SBO_1498
   KEGG R00173

9. Pyridoxine 5-phosphate:oxygen oxidoreductase, EC 1.4.3.5
   dioxygen + pyridoxine 5'-phosphate(2-) <-> pyridoxal 5'-phosphate + hydrogen peroxide  (intracellular)
   Genes: SBO_1496 or MetaCyc_GJFL_1493_MONOMER
   KEGG R00278

10. ATP:pyridoxal 5'-phosphotransferase, EC 2.7.1.35
   H(+) + pyridoxamine 5'-phosphate(1-) + ADP <-> ATP + pyridoxaminium(1+)  (intracellular)
   Genes: SBO_1498 or MetaCyc_GJFL_1495_MONOMER
   KEGG R02493

11. pyridoxamine-5'-phosphate phosphohydrolase, EC 3.1.3.74
   H2O + pyridoxamine 5'-phosphate(1-) <-> pyridoxaminium(1+) + phosphate  (intracellular)
   Genes: SBO_1498
   KEGG R02494

12. pyridoxine 5'-phosphate synthase, EC 2.6.99.2
   H(+) + 2 H2O + pyridoxine 5'-phosphate(2-) + phosphate <-> 3-ammonio-2-oxopropyl phosphate(1-) + 1-deoxy-D-xylulose 5-phosphate(2-)  (intracellular)
   Genes: SBO_2592 or MetaCyc_GJFL_2589_MONOMER
   KEGG R05838

13. R07406, EC 1.1.1.262
   2 H(+) + (2S)-2-amino-3-oxo-4-(phosphonatooxy)butanoate <-> 3-ammonio-2-oxopropyl phosphate(1-) + CO(2)  (intracellular)
   KEGG R07406

14. O-Phospho-4-hydroxy-L-threonine phospho-lyase (adding water), EC 4.2.3.1
   H2O + 4-(phosphonooxy)-L-threonine <-> 4-hydroxy-L-threonine + phosphate  (intracellular)
   Genes: SBO_0003
   KEGG R05086

15. NAD-dependent threonine 4-phosphate dehydrogenase, EC 1.1.1.262
   2 H(+) + NADH(2-) + (2S)-2-amino-3-oxo-4-(phosphonatooxy)butanoate <-> 4-(phosphonooxy)-L-threonine + NAD(+)  (intracellular)
   Genes: SBO_0041 or MetaCyc_GJFL_41_MONOMER
   KEGG R05681

16. 4-phospho-D-erythronate:NAD+ 2-oxidoreductase, EC 1.1.1.290
   H(+) + NADH(2-) + (R)-3-hydroxy-2-oxo-4-(phosphonatoooxy)butanoate <-> 4-O-phosphonato-D-erythronate(3-) + NAD(+)  (intracellular)
   Genes: SBO_2357 or MetaCyc_GJFL_2354_MONOMER
   KEGG R04210

17. D-erythrose 4-phosphate:NAD+ oxidoreductase, EC 1.2.1.72
   H2O + D-erythrose 4-phosphate(2-) + NAD(+) <-> 2 H(+) + NADH(2-) + 4-O-phosphonato-D-erythronate(3-)  (intracellular)
   Genes: SBO_3066 or MetaCyc_GJFL_3063_MONOMER
   KEGG R01825

18. O-Phospho-4-hydroxy-L-threonine:2-oxoglutarate aminotransferase, EC 2.6.1.52
   2-oxoglutarate + 4-(phosphonooxy)-L-threonine <-> (R)-3-hydroxy-2-oxo-4-(phosphonatoooxy)butanoate + L-glutamate  (intracellular)
   Genes: SBO_2193 or MetaCyc_GJFL_2190_MONOMER
   KEGG R05085

Subsystem: Vitamin B6 metabolism